AGORA 1.03 Roseburia intestinalis L1-82: Phenylalanine metabolism
Organism: Roseburia intestinalis L1-82
11 reactions and 16 genes.

- D-Erythrose 4-phosphate + H2O + Phosphoenolpyruvate → 2-Dehydro-3-deoxy-D-arabino-heptonate 7-phosphate + phosphate in the cytosol. 3-deoxy-D-arabino-heptulosonate 7-phosphate synthetase (EC 2.5.1.54), encoded by 536231.5.peg.207 or 536231.5.peg.2264.
- 2-Dehydro-3-deoxy-D-arabino-heptonate 7-phosphate → 3-Dehydroquinate + phosphate in the cytosol. 3-dehydroquinate synthase (EC 4.2.3.4), encoded by 536231.5.peg.2885.
- 3-Dehydroquinate → 3-Dehydroshikimate + H2O in the cytosol. 3-dehydroquinate dehydratase, irreversible (EC 4.2.1.10), encoded by 536231.5.peg.1142 or 536231.5.peg.2265.
- 3-Dehydroshikimate + H+ + NADPH ⇌ NADP+ + Shikimate in the cytosol. shikimate dehydrogenase (EC 1.1.1.25, 1.1.1.282), encoded by 536231.5.peg.1136 or 536231.5.peg.1140.
- ATP + Shikimate → ADP + H+ + Shikimate 5-phosphate in the cytosol. shikimate kinase (EC 2.7.1.71), encoded by 536231.5.peg.1013 or 536231.5.peg.3102.
- Phosphoenolpyruvate + Shikimate 5-phosphate ⇌ 5-O-(1-Carboxyvinyl)-3-phosphoshikimate + phosphate in the cytosol. 3-phosphoshikimate 1-carboxyvinyltransferase (EC 2.5.1.19), encoded by 536231.5.peg.1655.
- 5-O-(1-Carboxyvinyl)-3-phosphoshikimate → chorismate + phosphate in the cytosol. chorismate synthase (EC 4.2.3.5), encoded by 536231.5.peg.1653.
- chorismate → Prephenate in the cytosol. chorismate mutase (EC 5.4.99.5), encoded by 536231.5.peg.3375.
- L-Arogenate + Oxaloacetate ⇌ L-aspartate(1-) + Prephenate in the cytosol. L-arogenate:2-oxoglutarate aminotransferase, encoded by 536231.5.peg.107 or 536231.5.peg.2804.
- H+ + Prephenate → CO2 + H2O + keto-phenylpyruvate in the cytosol. prephenate dehydratase (EC 4.2.1.51, 4.2.1.91), encoded by 536231.5.peg.3375.
- 2-Oxoglutarate + L-phenylalanine ⇌ L-glutamate(1-) + keto-phenylpyruvate in the cytosol. Phenylalanine Transaminase (EC 2.6.1.1, 2.6.1.5, 2.6.1.57), encoded by 536231.5.peg.108 or 536231.5.peg.2803.